One subsystem of AGORA2 Carnobacterium maltaricum DSM 20342, a genome-scale metabolic model of Carnobacterium maltaricum DSM 20342, version 2.01: 14 reactions and 14 genes.
Reactions are grouped by the subsystem they have in other AGORA2 strains.

reaction | equation | compartment | EC | gene rule | PMID
aspartate kinase, irreversible | L-aspartate + ATP -> 4-Phospho-L-aspartate + ADP | cytoplasm | - | BR77_RS07875 or BR77_RS16705 | -
aspartate-semialdehyde dehydrogenase | L-Aspartate 4-semialdehyde + Nicotinamide adenine dinucleotide phosphate + hydrogenphosphate <-> 4-Phospho-L-aspartate + proton + Nicotinamide adenine dinucleotide phosphate - reduced | cytoplasm | 1.2.1.11 | BR77_RS04115 | -
glycine cleavage complex | S-Aminomethyldihydrolipoylprotein + 5,6,7,8-Tetrahydrofolate -> Dihydrolipolprotein + 5,10-Methylenetetrahydrofolate + Ammonium | cytoplasm | 2.1.2.10 | unknown gene and BR77_RS06630 | -
glycine-cleavage complex | Dihydrolipolprotein + Nicotinamide adenine dinucleotide -> proton + Lipoylprotein + Nicotinamide adenine dinucleotide - reduced | cytoplasm | 1.8.1.4 | (BR77_RS06630 and unknown gene) or (BR77_RS06630 and unknown genes | -
Glycine Hydroxymethyltransferase, Reversible | L-serine + 5,6,7,8-Tetrahydrofolate <-> Glycine + Water + 5,10-Methylenetetrahydrofolate | cytoplasm | 2.1.2.1 | BR77_RS07380 | -
homoserine dehydrogenase (NADH) | L-homoserine + Nicotinamide adenine dinucleotide <-> L-Aspartate 4-semialdehyde + proton + Nicotinamide adenine dinucleotide - reduced | cytoplasm | 1.1.1.3 | BR77_RS16665 | -
homoserine dehydrogenase (NADPH) | L-homoserine + Nicotinamide adenine dinucleotide phosphate <-> L-Aspartate 4-semialdehyde + proton + Nicotinamide adenine dinucleotide phosphate - reduced | cytoplasm | 1.1.1.3 | BR77_RS16665 | -
homoserine kinase | ATP + L-homoserine -> ADP + proton + O-phosphonato-L-homoserine(2-) | cytoplasm | 2.7.1.39 | BR77_RS16670 | -
Threonine Synthase | Water + O-phosphonato-L-homoserine(2-) -> hydrogenphosphate + L-threonine | cytoplasm | 4.2.3.1 | BR77_RS09660 | -
L-Threonine Deaminase | L-threonine -> 2-Oxobutanoate + Ammonium | cytoplasm | 4.3.1.19 | BR77_RS11015 | -
3-Phospho-D-glycerateNAD+ 2-oxidoreductase | 3-Phospho-D-glycerate + Nicotinamide adenine dinucleotide <-> 3-phosphonatooxypyruvate(3-) + proton + Nicotinamide adenine dinucleotide - reduced | cytoplasm | 1.1.1.95 | BR77_RS06975 or BR77_RS08635 | -
Phosphoserine Transaminase | 3-phosphonatooxypyruvate(3-) + L-glutamate -> 2-Oxoglutarate + O-Phospho-L-serine | cytoplasm | 2.6.1.52 | BR77_RS06980 | -
Phosphoserine Phosphatase (L-Serine) | Water + O-Phospho-L-serine -> hydrogenphosphate + L-serine | cytoplasm | 3.1.3.3 | BR77_RS10000 | -
serine-pyruvate aminotransferase | Pyruvate + L-serine <-> L-alanine + 3-hydroxypyruvate | cytoplasm | 2.6.1.51 | BR77_RS02650 and BR77_RS02650 | -

Genes: BR77_RS04115, BR77_RS07875, BR77_RS16705, BR77_RS06630, BR77_RS07380, BR77_RS16665, BR77_RS16670, BR77_RS06975, BR77_RS08635, BR77_RS06980, BR77_RS10000, BR77_RS02650, BR77_RS11015, BR77_RS09660

Subsystem: Glycine, serine, alanine, and threonine metabolism